Propanoate metabolism in Klebsiella sp. 1_1_55
Subsystem of AGORA 1.03 Klebsiella sp. 1_1_55, a genome-scale metabolic model of Klebsiella sp. 1_1_55. It holds 5 reactions and 13 genes.

- (S)-propane-1,2-diol → H2O + Propanal in the cytosol. S Propane 1 2 diol dehydratase, encoded by 469608.3.peg.3119 and 469608.3.peg.3120 and 469608.3.peg.3121.
- 2-Oxobutanoate + CoA → Formate + Propanoyl-CoA in the cytosol. 2-Oxobutanoate formate lyase (EC 2.3.1, 2.3.1.54), encoded by 469608.3.peg.1950 or 469608.3.peg.2027 or 469608.3.peg.2101 or 469608.3.peg.398 or 469608.3.peg.9.
- phosphate + Propanoyl-CoA → CoA + Propanoyl phosphate in the cytosol. Phosphate acetyltransferase (EC 2.3.1.222, 2.3.1.8), encoded by 469608.3.peg.969.
- ADP + Propanoyl phosphate ⇌ ATP + propionate in the cytosol. Propionate kinase (EC 2.7.2.15), encoded by 469608.3.peg.3136 or 469608.3.peg.397 or 469608.3.peg.397 or 469608.3.peg.970.
- ATP + CoA + propionate → ADP + phosphate + Propanoyl-CoA in the cytosol. Acetate Coenzyme A Ligase (ADP-Forming) (EC 6.2.1.13), encoded by 469608.3.peg.4165.

Genes: 469608.3.peg.3119, 469608.3.peg.3120, 469608.3.peg.3121, 469608.3.peg.4165, 469608.3.peg.1950, 469608.3.peg.2027, 469608.3.peg.2101, 469608.3.peg.398, 469608.3.peg.9, 469608.3.peg.3136, 469608.3.peg.397, 469608.3.peg.970, 469608.3.peg.969